Glyoxylate and dicarboxylate metabolism in Microbacterium sp. Leaf179
Subsystem of Microbacterium sp. Leaf179 (dtriadis/ModelSEEDpy), a genome-scale metabolic model of Microbacterium sp. Leaf179. It holds 7 reactions and 13 genes.
The model file names no subsystems; reactions are grouped by the subsystem or pathway that their identifiers have in BiGG, VMH, KEGG or MetaCyc, so a group may be only a fragment of its pathway.

- Isocitrate -> Succinate + Glyoxalate in the cytosol. isocitrate glyoxylate-lyase (succinate-forming) (EC 4.1.3.1), encoded by ASF96_RS09995.
- 4-Hydroxy-2-oxoglutarate <-> Pyruvate + Glyoxalate in the cytosol. 4-hydroxy-2-oxoglutarate glyoxylate-lyase (pyruvate-forming) (EC 4.1.3.16, 4.1.3.42), encoded by (ASF96_RS02285 or ASF96_RS15095 or ASF96_RS15100) and (ASF96_RS02285 or ASF96_RS15095 or ASF96_RS15100).
- 2 H2O + O2 -> 2 H2O2 in the cytosol. hydrogen-peroxide:hydrogen-peroxide oxidoreductase (EC 1.11.1.21, 1.11.1.6), encoded by ASF96_RS07455 or ASF96_RS05355.
- H2O + 10-Formyltetrahydrofolate -> Formate + H+ + Tetrahydrofolate in the cytosol. 10-Formyltetrahydrofolate amidohydrolase (EC 3.5.1.10), encoded by ASF96_RS00065.
- NAD + Formate -> NADH + CO2 in the cytosol. Formate:NAD+ oxidoreductase (EC 1.17.1.9, 1.2.1.2), encoded by ASF96_RS01455.
- H2O + 2-Phosphoglycolate -> Phosphate + Glycolate in the cytosol. 2-Phosphoglycolate phosphohydrolase (EC 3.1.3.18), encoded by ASF96_RS01210.
- O2 + Glycolate -> H2O2 + Glyoxalate in the cytosol. Glycolate:oxygen 2-oxidoreductase (EC 1.1.3.15), encoded by ASF96_RS01835 or ASF96_RS02035 or ASF96_RS04740 or ASF96_RS04830.